One subsystem of AGORA 1.03 Bacillus timonensis 10403023, a genome-scale metabolic model of Bacillus timonensis 10403023: 14 reactions and 22 genes.

1. aldehyde dehydrogenase (aminoacetaldehyde, nad[c])
   Aminoacetaldehyde + H2O + NAD+ <-> Glycine + 2 H+ + NADH  (cytosol)
   Genes: g.23344.CDS.1434 or g.23344.CDS.1916 or g.23344.CDS.226 or g.23344.CDS.1352

2. acetate kinase, EC 2.7.2.1, 2.7.2.15
   acetate + ATP <-> Acetyl phosphate + ADP  (cytosol)
   Genes: g.23344.CDS.3269

3. phosphotransacetylase, EC 2.3.1.8
   Acetyl-CoA + phosphate <-> Acetyl phosphate + CoA  (cytosol)
   Genes: g.23344.CDS.2142

4. 2-Oxogluterate synthase
   CO2 + NADH + Succinyl-CoA -> 2-Oxoglutarate + CoA + NAD+  (cytosol)
   Genes: g.23344.CDS.2235 or g.23344.CDS.2873

5. alcohol dehydrogenase (glycerol), EC 1.1.1.21, 1.1.1.72
   D-Glyceraldehyde + H+ + NADH <-> Glycerol + NAD+  (cytosol)
   Genes: g.23344.CDS.1055 or g.23344.CDS.3816 or g.23344.CDS.1925

6. alcohol dehydrogenase (butanol), EC 1.1.1, 1.1.1.-
   butanol + NAD+ <-> Butanal + H+ + NADH  (cytosol)
   Genes: unknown gene and g.23344.CDS.1385

7. S lactate acetaldehyde lyase formate forming, irreversible
   (S)-lactate -> acetaldehyde + Formate  (cytosol)
   Genes: g.23344.CDS.3445

8. L-Lactate dehydrogenase (ubiquinone), EC 1.1.2.3
   (S)-lactate + Ubiquinone-8 -> pyruvate + Ubiquinol-8  (cytosol)
   Genes: g.23344.CDS.1427

9. L-Lactate dehydrogenase, reversible
   2 Ferricytochrome c + (S)-lactate <-> 2 Ferrocytochrome C + 2 H+ + pyruvate  (cytosol)
   Genes: g.23344.CDS.1427

10. pyruvate formate lyase, EC 2.3.1.54
   CoA + pyruvate -> Acetyl-CoA + Formate  (cytosol)
   Genes: g.23344.CDS.3432 or g.23344.CDS.3565

11. Acetyl-CoA:carbon-dioxide ligase (ADP-forming)
   Acetyl-CoA + Carboxybiotin-carboxyl-carrier protein -> Holocarboxylase (biotin covalent bound to Lys residue of apoC) + Malonyl-CoA  (cytosol)
   Genes: (g.23344.CDS.3007 or g.23344.CDS.4525 or g.23344.CDS.4092) and (g.23344.CDS.4092 or g.23344.CDS.4525 or g.23344.CDS.3584)

12. L-Lactate dehydrogenase (menaquinone), EC 1.1.2.3
   (S)-lactate + Menaquinone 8 -> Menaquinol 8 + pyruvate  (cytosol)
   Genes: g.23344.CDS.1427

13. Malic Enzyme (NADP), EC 1.1.1.40
   (S)-malate(2-) + NADP+ -> CO2 + NADPH + pyruvate  (cytosol)
   Genes: g.23344.CDS.3881

14. Methylglyoxal Synthase, EC 4.2.3.3
   Dihydroxyacetone phosphate -> methylglyoxal + phosphate  (cytosol)
   Genes: g.23344.CDS.4520

Subsystem: Pyruvate metabolism